# Oleic Acid Oxidation (SMP0473637)

Organism: Escherichia coli O127:H6 str. E2348/69
Category: Metabolite Pathway / Metabolic
Propagated by homology from SMP0002039

## Description
The process of oleic acid B-oxidation starts with a 2-trans,5-cis-tetradecadienoyl-CoA that can be either be processed by an enoyl-CoA hydratase by interacting with a water molecules resulting in a 3-hydroxy-5-cis-tetradecenoyl-CoA, which can be oxidized in the fatty acid beta-oxidation. On the other hand 2-trans,5-cis-tetradecadienoyl-CoA can become a 3-trans,5-cis-tetradecadienoyl-CoA through a isomerase. This results interact with a water molecule through a acyl-CoA thioesterase resulting in a hydrogen ion, a coenzyme A and a 3,5-tetradecadienoate

## References
PMID 19165319, PMID 19684132, PMID 9278503, PMID 16738553